2014_08_09_imbalanced_rxns (marichards/methanococcus): genome-scale metabolic model of an organism or community that the file does not name
File 2014_08_09_imbalanced_rxns.mat in the GitHub repository marichards/methanococcus.
M_maripaludis_probanno.xml

The model has 737 reactions, 742 metabolites and 455 genes. Metabolites by compartment: cytosol 701, extracellular space 41.
The model file names no subsystems; reactions are grouped by the subsystem or pathway that their identifiers have in BiGG, VMH, KEGG or MetaCyc, so a group may be only a fragment of its pathway.

Subsystems (reactions, genes):
- Reactions with no subsystem: 207, 107
- Transport: 45, 66
- Exchange and demand reactions: 45, 0
- Porphyrin and chlorophyll metabolism: 41, 30
- Purine metabolism: 31, 24
- Pyrimidine metabolism: 28, 24
- Phenylalanine, tyrosine and tryptophan biosynthesis: 19, 17
- Glycine, serine and threonine metabolism: 18, 14
- Lipopolysaccharide biosynthesis: 18, 4
- Cysteine and methionine metabolism: 17, 14
- Methane metabolism: 15, 28
- Ubiquinone and other terpenoid-quinone biosynthesis: 15, 8
- Valine, leucine and isoleucine biosynthesis: 14, 10
- Glycolysis / Gluconeogenesis: 14, 16
- Arginine and proline metabolism: 12, 8
- Pantothenate and CoA biosynthesis: 11, 9
- Alanine, aspartate and glutamate metabolism: 10, 15
- Histidine metabolism: 10, 12
- Terpenoid backbone biosynthesis: 10, 5
- Riboflavin metabolism: 9, 4
- Nicotinate and nicotinamide metabolism: 9, 6
- Lysine biosynthesis: 9, 5
- Amino sugar and nucleotide sugar metabolism: 8, 5
- Folate biosynthesis: 7, 3
- Citrate cycle (TCA cycle): 7, 8
- Thiamine metabolism: 6, 4
- Glutathione metabolism: 6, 6
- Pentose phosphate pathway: 5, 6
- Peptidoglycan biosynthesis: 4, 4
- Propanoate metabolism: 4, 1
- Biotin metabolism: 4, 4
- Streptomycin biosynthesis: 4, 2
- Valine, leucine and isoleucine degradation: 3, 1
- Vitamin B6 metabolism: 3, 3
- Nitrogen metabolism: 3, 5
- One carbon pool by folate: 3, 1
- D-Glutamine and D-glutamate metabolism: 3, 0
- Lysine degradation: 2, 1
- superpathway of chorismate metabolism: 2, 1
- D-Alanine metabolism: 2, 1
- Glycerolipid metabolism: 2, 1
- Glyoxylate and dicarboxylate metabolism: 2, 6
- Pyruvate metabolism: 2, 2
- long-chain fatty acid activation: 2, 1
- Pentose and glucuronate interconversions: 2, 2
- Fructose and mannose metabolism: 2, 3
- Fatty acid biosynthesis: 2, 2
- Phenylalanine metabolism: 2, 4
- Lipid A-core biosynthesis (E. coli K-12): 2, 0
- Taurine and hypotaurine metabolism: 2, 0
- beta-Alanine metabolism: 2, 1
- coenzyme M biosynthesis I: 2, 0
- Benzoate degradation: 1, 2
- Selenocompound metabolism: 1, 1
- Butanoate metabolism: 1, 1
- Carbon fixation in photosynthetic organisms: 1, 2
- superpathway of purine nucleotides de novo biosynthesis II: 1, 1
- superpathway of histidine, purine, and pyrimidine biosynthesis: 1, 2
- Synthesis and degradation of ketone bodies: 1, 1
- Galactose metabolism: 1, 1
- Polyketide sugar unit biosynthesis: 1, 1
- aerobic respiration I (cytochrome c): 1, 2
- enterobacterial common antigen biosynthesis: 1, 1
- rubber biosynthesis: 1, 1
- Carbon fixation pathways in prokaryotes: 1, 2
- (aminomethyl)phosphonate degradation: 1, 1
- aminopropanol phosphate biosynthesis II: 1, 0
- Tropane, piperidine and pyridine alkaloid biosynthesis: 1, 0
- Sulfur metabolism: 1, 1
- heptadecane biosynthesis: 1, 0
- L-lysine biosynthesis I: 1, 1
- L-isoleucine degradation I: 1, 1
- L-leucine degradation I: 1, 0
- Glycerophospholipid metabolism: 1, 0
- superpathway of (Kdo)2-lipid A biosynthesis: 1, 1
- ophiobolin F biosynthesis: 1, 1
- Fatty Acid Degradation: 1, 1
- Exchange: 1, 0
- ATP biosynthesis: 1, 9
- glycolysis V (Pyrococcus): 1, 1
- mixed acid fermentation: 1, 1
- superpathway of branched chain amino acid biosynthesis: 1, 1

Biomass reaction GramNegativeBiomass auto biomass: 0.246697 L-Arginine + 0.00309647 CoA + 0.127801 L-Methionine + 35.5403 H2O + 0.427934 L-Alanine + 0.211073 L-Threonine + 0.00309647 NADP + 0.00309647 Mg + 0.00309647 Menaquinone_8 + 0.00309647 NAD + 0.00309647 Riboflavin + 40.1102 ATP + 0.200831 L-Aspartate + 0.50987 Glycine + 0.285438 L-Lysine + 0.179456 L-Serine + 0.00309647 Siroheme + 0.00309647 Fe2 + 0.0841036 CTP + 0.135407 GTP + 0.00309647 Putrescine + 0.00309647 Spermidine + 0.219088 L-Glutamate + 0.219088 L-Glutamine + 0.0214393 dATP + 0.0761465 L-Cysteine + 0.0214393 TTP + 0.375389 L-Leucine + 0.00309647 K + 0.00309647 S-Adenosyl-L-methionine + Protein_biosynthesis + 0.0908319 UTP + 0.120677 L-Tyrosine + DNA_replication + 0.00309647 Co2 + 0.200831 L-Asparagine + 0.00309647 FAD + 0.00309647 Ubiquinone-8 + 0.0250106 Bactoprenyl_diphosphate + 0.0472019 L-Tryptophan + 0.0106076 dCTP + 0.00309647 Pyridoxal_phosphate + 0.184355 L-Proline + 0.00309647 TPP + RNA_transcription + 0.241799 L-Isoleucine + 0.154519 L-Phenylalanine + 0.0106076 dGTP + 0.0792636 L-Histidine + 0.00309647 Cl- + 0.352233 L-Valine + 0.00309647 Sulfate + 0.00309647 2-Demethylmenaquinone_8 + 0.00309647 fe3 + 0.0250106 Peptidoglycan_polymer_n_subunits + 0.010648 Isoheptadecanoylcardiolipin_B._subtilis + 0.010648 Stearoylcardiolipin_B._subtilis + 0.010648 Diisoheptadecanoylphosphatidylethanolamine + 0.010648 Diisoheptadecanoylphosphatidylglycerol + 0.00309647 GSH + 0.010648 Dianteisoheptadecanoylphosphatidylethanolamine + 0.00309647 Ca2 + 0.010648 Dianteisoheptadecanoylphosphatidylglycerol + 0.00309647 5-Methyltetrahydrofolate + 0.00309647 Tetrahydrofolate + 0.0250106 core_oligosaccharide_lipid_A + 0.010648 Phosphatidylglycerol_dioctadecanoyl + 0.00309647 Calomide + 0.010648 Anteisoheptadecanoylcardiolipin_B._subtilis + 0.00309647 ACP + 0.010648 phosphatidylethanolamine_dioctadecanoyl + 0.00309647 10-Formyltetrahydrofolate + 0.00309647 Heme => 40 H + 39.9969 Phosphate + 40 ADP + 0.484612 PPi + 0.00309647 Dimethylbenzimidazole + 0.00309647 apo-ACP + Biomass + 0.0250106 Peptidoglycan_polymer_n-1_subunits + 0.00309647 Cobinamide